Glycosphingolipid biosynthesis-lacto and neolacto series in Homo sapiens
Subsystem of blankName (saracardoso/Metabolic_Models), a genome-scale metabolic model of Homo sapiens. It holds 40 reactions and 25 genes.

- LacCer pool + UDP-N-acetylglucosamine → H+ + lc3Cer + UDP in the cytosol. MAR00859 (EC 2.4.1.206), encoded by B3GNT5.
- lc3Cer + UDP-galactose → H+ + lc4Cer + UDP in the cytosol. MAR00860 (EC 2.4.1.86), encoded by B3GALT2 or B3GALT1 or B3GALT5.
- GDP-L-fucose + lc4Cer → GDP + H+ + IV2Fuc-Lc4Cer in the cytosol. MAR00864 (EC 2.4.1.69), encoded by FUT1 or FUT2. Closed in the default model.
- IV2Fuc-Lc4Cer + UDP-N-acetyl-D-galactosamine → H+ + type I A glycolipid + UDP in the cytosol. MAR00867 (EC 2.4.1.40), encoded by ABO. Closed in the default model.
- GDP-L-fucose + type I A glycolipid → fucacgalfucgalacglcgalgluside heparan sulfate + GDP + H+ in the cytosol. MAR00870 (EC 2.4.1.65), encoded by FUT5 or FUT6 or FUT3. Closed in the default model.
- IV2Fuc-Lc4Cer + UDP-galactose → H+ + type I B glycolipid + UDP in the cytosol. MAR00868 (EC 2.4.1.37), encoded by ABO. Closed in the default model.
- G00040 + GDP + H+ ⇌ GDP-L-fucose + type I B glycolipid in the cytosol. MAR00873 (EC 2.4.1.65), encoded by FUT5 or FUT6 or FUT3.
- G00038 + GDP-L-fucose → GDP + H+ + type I B glycolipid in the cytosol. MAR00866 (EC 2.4.1.69), encoded by FUT1 or FUT2.
- GDP-L-fucose + sialyl-3-paragloboside → GDP + H+ + IV3NeuAc,III3Fuc-nLc4Cer in the cytosol. MAR00878 (EC 2.4.1.152, 2.4.1.-), encoded by FUT9 or FUT7 or FUT4. Closed in the default model.
- GDP-L-fucose + paragloboside → GDP + H+ + IV2Fuc-nLc4Cer in the cytosol. MAR00883 (EC 2.4.1.69), encoded by FUT1 or FUT2. Closed in the default model.
- IV2Fuc-nLc4Cer + UDP-N-acetyl-D-galactosamine → H+ + type II A antigen + UDP in the cytosol. MAR00884 (EC 2.4.1.40), encoded by ABO. Closed in the default model.
- type II A antigen + UDP-galactose → G00057 + H+ + UDP in the cytosol. MAR00885 (EC 2.4.1.-), no gene assigned. Closed in the default model.
- G00057 + GDP-L-fucose → GDP + H+ + type III H glycolipid in the cytosol. MAR00886 (EC 2.4.1.69), encoded by FUT1 or FUT2. Closed in the default model.
- type III H glycolipid + UDP-N-acetyl-D-galactosamine → H+ + type III A glycolipid + UDP in the cytosol. MAR00887 (EC 2.4.1.40), encoded by ABO. Closed in the default model.
- GDP-L-fucose + nLc8Cer → G00084 + GDP + H+ in the cytosol. MAR00893 (EC 2.4.1.152, 2.4.1.65, 2.4.1.-), encoded by FUT5 or FUT6 or FUT3 or FUT9 or FUT4. Closed in the default model.
- G00084 + GDP-L-fucose → G00085 + GDP + H+ in the cytosol. MAR00894 (EC 2.4.1.152, 2.4.1.65, 2.4.1.-), encoded by FUT5 or FUT6 or FUT3 or FUT9 or FUT4. Closed in the default model.
- G00085 + GDP-L-fucose → G00086 + GDP + H+ in the cytosol. MAR00895 (EC 2.4.1.152, 2.4.1.65, 2.4.1.-), encoded by FUT5 or FUT6 or FUT3 or FUT9 or FUT4. Closed in the default model.
- GDP-L-fucose + nLc6Cer → GDP + H+ + VI2Fuc-nLc6 in the cytosol. MAR00898 (EC 2.4.1.69), encoded by FUT1 or FUT2.
- GDP-L-fucose + VI2Fuc-nLc6 → G00081 + GDP + H+ in the cytosol. MAR00899 (EC 2.4.1.152, 2.4.1.65, 2.4.1.-), encoded by FUT5 or FUT6 or FUT3 or FUT9 or FUT4.
- G00081 + GDP-L-fucose → G00082 + GDP + H+ in the cytosol. MAR00900 (EC 2.4.1.152, 2.4.1.65, 2.4.1.-), encoded by FUT5 or FUT6 or FUT3 or FUT9 or FUT4.
- UDP-galactose + VI2Fuc-nLc6 → G00083 + H+ + UDP in the cytosol. MAR00901 (EC 2.4.1.37), encoded by ABO. Closed in the default model.
- UDP-N-acetyl-D-galactosamine + VI2Fuc-nLc6 → G00072 + H+ + UDP in the cytosol. MAR00902 (EC 2.4.1.40), encoded by ABO. Closed in the default model.
- G00072 + UDP-galactose → G00073 + H+ + UDP in the cytosol. MAR00903 (EC 2.4.1.-), no gene assigned. Closed in the default model.
- G00073 + GDP-L-fucose → G00074 + GDP + H+ in the cytosol. MAR00904 (EC 2.4.1.69), encoded by FUT1 or FUT2. Closed in the default model.
- G00074 + UDP-N-acetyl-D-galactosamine → H+ + type IIIAb + UDP in the cytosol. MAR00905 (EC 2.4.1.40), encoded by ABO. Closed in the default model.
- GDP-L-fucose + iso-nLc8Cer → GDP + H+ + monofucosyllactoisooctaosylceramide in the cytosol. MAR00908 (EC 2.4.1.69), encoded by FUT1 or FUT2. Closed in the default model.
- GDP-L-fucose + monofucosyllactoisooctaosylceramide → G00079 + GDP + H+ in the cytosol. MAR00909 (EC 2.4.1.69), encoded by FUT1 or FUT2. Closed in the default model.
- GDP-L-fucose + nLc6Cer → GDP + H+ + III3Fuc-nLc6Cer in the cytosol. MAR00911 (EC 2.4.1.152, 2.4.1.65, 2.4.1.-), encoded by FUT5 or FUT6 or FUT3 or FUT9 or FUT4. Closed in the default model.
- lc4Cer + UDP-galactose → G00038 + H+ + UDP in the cytosol. MAR00865 (EC 2.4.1.87), encoded by GBGT1.
- lc3Cer + UDP-galactose → H+ + paragloboside + UDP in the cytosol. MAR00875 (EC 2.4.1.-), encoded by B4GALT1 or B4GALT2 or B4GALT4 or B4GALT3.
- CMP-N-acetylneuraminate + paragloboside → CMP + H+ + sialyl-3-paragloboside in the cytosol. MAR00876 (EC 2.4.99.10), encoded by ST3GAL6.
- CMP-N-acetylneuraminate + sialyl-3-paragloboside → 3,8-LD1 + CMP + H+ in the cytosol. MAR00877 (EC 2.4.99.8), encoded by ST8SIA1.
- paragloboside + UDP-N-acetylglucosamine → H+ + nLc5Cer + UDP in the cytosol. MAR00889 (EC 2.4.1.149, 2.4.1.-), encoded by B3GNT2 or B4GAT1 or B3GNT4 or B3GNT3.
- nLc5Cer + UDP-galactose → H+ + nLc6Cer + UDP in the cytosol. MAR00890 (EC 2.4.1.-), encoded by B4GALT1 or B4GALT2 or B4GALT4 or B4GALT3.
- nLc6Cer + UDP-N-acetylglucosamine → H+ + nLc7Cer + UDP in the cytosol. MAR00891 (EC 2.4.1.149, 2.4.1.-), encoded by B3GNT2 or B4GAT1 or B3GNT4 or B3GNT3. Closed in the default model.
- nLc7Cer + UDP-galactose → H+ + nLc8Cer + UDP in the cytosol. MAR00892 (EC 2.4.1.-), encoded by B3GNT3. Closed in the default model.
- nLc6Cer + UDP-N-acetylglucosamine → G00077 + H+ + UDP in the cytosol. MAR00906 (EC 2.4.1.150), encoded by GCNT2. Closed in the default model.
- G00077 + UDP-galactose → H+ + iso-nLc8Cer + UDP in the cytosol. MAR00907 (EC 2.4.1.-), no gene assigned. Closed in the default model.
- CMP-N-acetylneuraminate + nLc6Cer → CMP + H+ + VI3NeuAc-nLc6Cer in the cytosol. MAR00910 (EC 2.4.99.10), encoded by ST3GAL6. Closed in the default model.
- sphingosine + UDP-galactose ⇌ H+ + psychosine + UDP in the cytosol. MAR00912 (EC 2.4.1.23), no gene assigned.